Fatty acid synthesis in Enterococcus faecalis Merz151
Subsystem of AGORA2 Enterococcus faecalis Merz151, a genome-scale metabolic model of Enterococcus faecalis Merz151, version 2.01. It holds 109 reactions and 6 genes.

1. 2-methylpropionyl-ACPmalonyl-[acyl-carrier-protein] C-acyltransferase (decarboxylating), EC 2.3.1.41
   2-methylpropionyl-ACP,isobutyryl-ACP + H+ + Malonyl-[acyl-carrier protein] → 4-methyl-3-oxo-pentanoyl-ACP + acyl carrier protein + CO2  (cytosol)
   Genes: WOE_RS16865 and (WOE_RS05350 or WOE_RS16840)

2. 4-methyl-3-oxo-pentanoyl-ACPNADP+ oxidoreductase, EC 1.1.1.100
   4-methyl-3-oxo-pentanoyl-ACP + H+ + NADPH ⇌ 4-methyl-3-hydroxy-pentanoyl-ACP + NADP+  (cytosol)
   Genes: WOE_RS16845

3. 3-methylbutanoyl-ACPmalonyl-[acyl-carrier-protein] C-acyltransferase (decarboxylating), EC 2.3.1.41
   3-methylbutanoyl-ACP,isovaleryl-ACP + H+ + Malonyl-[acyl-carrier protein] → 5-methyl-3-oxo-hexanoyl-ACP + acyl carrier protein + CO2  (cytosol)
   Genes: (WOE_RS05350 or WOE_RS16840) and WOE_RS16865

4. 5-methyl-3-oxo-hexanoyl-ACPNADP+ oxidoreductase, EC 1.1.1.100
   5-methyl-3-oxo-hexanoyl-ACP + H+ + NADPH ⇌ 5-methyl-3-hydroxy-hexanoyl-ACP + NADP+  (cytosol)
   Genes: WOE_RS16845

5. 5-methyl-3-hydroxy-hexanoyl-ACP hydro-lyase, EC 4.2.1.59
   5-methyl-3-hydroxy-hexanoyl-ACP → 5-methyl-trans-hex-2-enoyl-ACP + H2O  (cytosol)

6. 5-methyl-trans-hex-2-enoyl-ACPNAD+ oxidoreductase (A-specific), EC 1.3.1.9
   5-methyl-trans-hex-2-enoyl-ACP + H+ + NADH → 5-methyl-hexanoyl-ACP + NAD+  (cytosol)
   Genes: WOE_RS05345

7. 5-methyl-hexanoyl-ACPmalonyl-[acyl-carrier-protein] C-acyltransferase (decarboxylating), EC 2.3.1.41
   5-methyl-hexanoyl-ACP + H+ + Malonyl-[acyl-carrier protein] → 7-methyl-3-oxo-octanoyl-ACP + acyl carrier protein + CO2  (cytosol)
   Genes: (WOE_RS16840 or WOE_RS05350) and WOE_RS16865

8. 7-methyl-3-oxo-octanoyl-ACPNADP+ oxidoreductase, EC 1.1.1.100
   7-methyl-3-oxo-octanoyl-ACP + H+ + NADPH ⇌ 7-methyl-3-hydroxy-octanoyl-ACP + NADP+  (cytosol)
   Genes: WOE_RS16845

9. 7-methyl-3-hydroxy-octanoyl-ACP hydro-lyase, EC 4.2.1.59
   7-methyl-3-hydroxy-octanoyl-ACP → 7-methyl-trans-oct-2-enoyl-ACP + H2O  (cytosol)

10. 7-methyl-trans-oct-2-enoyl-ACPNAD+ oxidoreductase (A-specific), EC 1.3.1.9
   7-methyl-trans-oct-2-enoyl-ACP + H+ + NADH → 7-methyl-octanoyl-ACP + NAD+  (cytosol)
   Genes: WOE_RS05345

11. 7-methyl-octanoyl-ACPmalonyl-[acyl-carrier-protein] C-acyltransferase (decarboxylating), EC 2.3.1.41
   7-methyl-octanoyl-ACP + H+ + Malonyl-[acyl-carrier protein] → 9-methyl-3-oxo-decanoyl-ACP + acyl carrier protein + CO2  (cytosol)
   Genes: WOE_RS16865 and (WOE_RS16840 or WOE_RS05350)

12. 9-methyl-3-oxo-decanoyl-ACPNADP+ oxidoreductase, EC 1.1.1.100
   9-methyl-3-oxo-decanoyl-ACP + H+ + NADPH ⇌ 9-methyl-3-hydroxy-decanoyl-ACP + NADP+  (cytosol)
   Genes: WOE_RS16845

13. 9-methyl-3-hydroxy-decanoyl-ACP hydro-lyase, EC 4.2.1.59
   9-methyl-3-hydroxy-decanoyl-ACP → 9-methyl-trans-dec-2-enoyl-ACP + H2O  (cytosol)

14. 9-methyl-trans-dec-2-enoyl-ACPNAD+ oxidoreductase (A-specific), EC 1.3.1.9
   9-methyl-trans-dec-2-enoyl-ACP + H+ + NADH → 9-methyl-decanoyl-ACP + NAD+  (cytosol)
   Genes: WOE_RS05345

15. 9-methyl-decanoyl-ACPmalonyl-[acyl-carrier-protein] C-acyltransferase (decarboxylating), EC 2.3.1.41
   9-methyl-decanoyl-ACP + H+ + Malonyl-[acyl-carrier protein] → 11-methyl-3-oxo-dodecanoyl-ACP + acyl carrier protein + CO2  (cytosol)
   Genes: WOE_RS16865 and (WOE_RS16840 or WOE_RS05350)

16. 11-methyl-3-oxo-dodecanoyl-ACPNADP+ oxidoreductase, EC 1.1.1.100
   11-methyl-3-oxo-dodecanoyl-ACP + H+ + NADPH ⇌ 11-methyl-3-hydroxy-dodecanoyl-ACP + NADP+  (cytosol)
   Genes: WOE_RS16845

17. 11-methyl-3-hydroxy-dodecanoyl-ACP hydro-lyase, EC 4.2.1.59
   11-methyl-3-hydroxy-dodecanoyl-ACP → 11-methyl-trans-dodec-2-enoyl-ACP + H2O  (cytosol)

18. 11-methyl-trans-dodec-2-enoyl-ACPNAD+ oxidoreductase (A-specific), EC 1.3.1.9
   11-methyl-trans-dodec-2-enoyl-ACP + H+ + NADH → 11-methyl-dodecanoyl-ACP + NAD+  (cytosol)
   Genes: WOE_RS05345

19. 11-methyl-dodecanoyl-ACPmalonyl-[acyl-carrier-protein] C-acyltransferase (decarboxylating), EC 2.3.1.41
   11-methyl-dodecanoyl-ACP + H+ + Malonyl-[acyl-carrier protein] → 13-methyl-3-oxo-tetra-decanoyl-ACP + acyl carrier protein + CO2  (cytosol)
   Genes: (WOE_RS05350 or WOE_RS16840) and WOE_RS16865

20. 13-methyl-3-oxo-tetra-decanoyl-ACPNADP+ oxidoreductase, EC 1.1.1.100
   13-methyl-3-oxo-tetra-decanoyl-ACP + H+ + NADPH ⇌ 13-methyl-3-hydroxy-tetra-decanoyl-ACP + NADP+  (cytosol)
   Genes: WOE_RS16845

21. 13-methyl-3-hydroxy-tetra-decanoyl-ACP hydro-lyase, EC 4.2.1.59
   13-methyl-3-hydroxy-tetra-decanoyl-ACP → 13-methyl-trans-tetra-dec-2-enoyl-ACP + H2O  (cytosol)

22. 13-methyl-trans-tetra-dec-2-enoyl-ACPNAD+ oxidoreductase (A-specific), EC 1.3.1.9
   13-methyl-trans-tetra-dec-2-enoyl-ACP + H+ + NADH → 13-methyl-tetra-decanoyl-ACP + NAD+  (cytosol)
   Genes: WOE_RS05345

23. 13-methyl-tetra-decanoyl-ACPmalonyl-[acyl-carrier-protein] C-acyltransferase (decarboxylating), EC 2.3.1.41
   13-methyl-tetra-decanoyl-ACP + H+ + Malonyl-[acyl-carrier protein] → 15-methyl-3-oxo-hexa-decanoyl-ACP + acyl carrier protein + CO2  (cytosol)
   Genes: (WOE_RS05350 or WOE_RS16840) and WOE_RS16865

24. 15-methyl-3-oxo-hexa-decanoyl-ACPNADP+ oxidoreductase, EC 1.1.1.100
   15-methyl-3-oxo-hexa-decanoyl-ACP + H+ + NADPH ⇌ 15-methyl-3-hydroxy-hexa-decanoyl-ACP + NADP+  (cytosol)
   Genes: WOE_RS16845

25. 15-methyl-3-hydroxy-hexa-decanoyl-ACP hydro-lyase, EC 4.2.1.59
   15-methyl-3-hydroxy-hexa-decanoyl-ACP → 15-methyl-trans-hexa-dec-2-enoyl-ACP + H2O  (cytosol)

26. 15-methyl-trans-hexa-dec-2-enoyl-ACPNAD+ oxidoreductase (A-specific), EC 1.3.1.9
   15-methyl-trans-hexa-dec-2-enoyl-ACP + H+ + NADH → 15-methyl-hexa-decanoyl-ACP + NAD+  (cytosol)
   Genes: WOE_RS05345

27. 4-methyl-3-oxo-hexanoyl-ACPmalonyl-[acyl-carrier-protein] C-acyltransferase (decarboxylating), EC 2.3.1.41
   2-methylbutanoyl-ACP,2-methylbutyryl-ACP + H+ + Malonyl-[acyl-carrier protein] → 4-methyl-3-oxo-hexanoyl-ACP + acyl carrier protein + CO2  (cytosol)
   Genes: (WOE_RS05350 or WOE_RS16840) and WOE_RS16865

28. 4-methyl-3-oxo-hexanoyl-ACPNADP+ oxidoreductase, EC 1.1.1.100
   4-methyl-3-oxo-hexanoyl-ACP + H+ + NADPH ⇌ 4-methyl-3-hydroxy-hexanoyl-ACP + NADP+  (cytosol)
   Genes: WOE_RS16845

29. 4-methyl-3-hydroxy-hexanoyl-ACP hydro-lyase, EC 4.2.1.59
   4-methyl-3-hydroxy-hexanoyl-ACP → 4-methyl-trans-hex-2-enoyl-ACP + H2O  (cytosol)

30. 4-methyl-trans-hex-2-enoyl-ACPNAD+ oxidoreductase (A-specific), EC 1.3.1.9
   4-methyl-trans-hex-2-enoyl-ACP + H+ + NADH → 4-methyl-hexanoyl-ACP + NAD+  (cytosol)
   Genes: WOE_RS05345

31. 4-methyl-hexanoyl-ACPmalonyl-[acyl-carrier-protein] C-acyltransferase (decarboxylating), EC 2.3.1.41
   4-methyl-hexanoyl-ACP + H+ + Malonyl-[acyl-carrier protein] → 6-methyl-3-oxo-octanoyl-ACP + acyl carrier protein + CO2  (cytosol)
   Genes: (WOE_RS16840 or WOE_RS05350) and WOE_RS16865

32. 6-methyl-3-oxo-octanoyl-ACPNADP+ oxidoreductase, EC 1.1.1.100
   6-methyl-3-oxo-octanoyl-ACP + H+ + NADPH ⇌ 6-methyl-3-hydroxy-octanoyl-ACP + NADP+  (cytosol)
   Genes: WOE_RS16845

33. 6-methyl-3-hydroxy-octanoyl-ACP hydro-lyase, EC 4.2.1.59
   6-methyl-3-hydroxy-octanoyl-ACP → 6-methyl-trans-oct-2-enoyl-ACP + H2O  (cytosol)

34. 6-methyl-trans-oct-2-enoyl-ACPNAD+ oxidoreductase (A-specific), EC 1.3.1.9
   6-methyl-trans-oct-2-enoyl-ACP + H+ + NADH → 6-methyl-octanoyl-ACP + NAD+  (cytosol)
   Genes: WOE_RS05345

35. 6-methyl-octanoyl-ACPmalonyl-[acyl-carrier-protein] C-acyltransferase (decarboxylating), EC 2.3.1.41
   6-methyl-octanoyl-ACP + H+ + Malonyl-[acyl-carrier protein] → 8-methyl-3-oxo-decanoyl-ACP + acyl carrier protein + CO2  (cytosol)
   Genes: (WOE_RS05350 or WOE_RS16840) and WOE_RS16865

36. 8-methyl-3-oxo-decanoyl-ACPNADP+ oxidoreductase, EC 1.1.1.100
   8-methyl-3-oxo-decanoyl-ACP + H+ + NADPH ⇌ 8-methyl-3-hydroxy-decanoyl-ACP + NADP+  (cytosol)
   Genes: WOE_RS16845

37. 8-methyl-3-hydroxy-decanoyl-ACP hydro-lyase, EC 4.2.1.59
   8-methyl-3-hydroxy-decanoyl-ACP → 8-methyl-trans-dec-2-enoyl-ACP + H2O  (cytosol)

38. 8-methyl-trans-dec-2-enoyl-ACPNAD+ oxidoreductase (A-specific), EC 1.3.1.9
   8-methyl-trans-dec-2-enoyl-ACP + H+ + NADH → 8-methyl-decanoyl-ACP + NAD+  (cytosol)
   Genes: WOE_RS05345

39. 8-methyl-decanoyl-ACPmalonyl-[acyl-carrier-protein] C-acyltransferase (decarboxylating), EC 2.3.1.41
   8-methyl-decanoyl-ACP + H+ + Malonyl-[acyl-carrier protein] → 10-methyl-3-oxo-dodecanoyl-ACP + acyl carrier protein + CO2  (cytosol)
   Genes: (WOE_RS05350 or WOE_RS16840) and WOE_RS16865

40. 10-methyl-3-oxo-dodecanoyl-ACPNADP+ oxidoreductase, EC 1.1.1.100
   10-methyl-3-oxo-dodecanoyl-ACP + H+ + NADPH ⇌ 10-methyl-3-hydroxy-dodecanoyl-ACP + NADP+  (cytosol)
   Genes: WOE_RS16845

41. 10-methyl-3-hydroxy-dodecanoyl-ACP hydro-lyase, EC 4.2.1.59
   10-methyl-3-hydroxy-dodecanoyl-ACP → 10-methyl-trans-dodec-2-enoyl-ACP + H2O  (cytosol)

42. 10-methyl-trans-dodec-2-enoyl-ACPNAD+ oxidoreductase (A-specific), EC 1.3.1.9
   10-methyl-trans-dodec-2-enoyl-ACP + H+ + NADH → 10-methyl-dodecanoyl-ACP + NAD+  (cytosol)
   Genes: WOE_RS05345

43. 10-methyl-dodecanoyl-ACPmalonyl-[acyl-carrier-protein] C-acyltransferase (decarboxylating), EC 2.3.1.41
   10-methyl-dodecanoyl-ACP + H+ + Malonyl-[acyl-carrier protein] → 12-methyl-3-oxo-tetra-decanoyl-ACP + acyl carrier protein + CO2  (cytosol)
   Genes: WOE_RS16865 and (WOE_RS16840 or WOE_RS05350)

44. 12-methyl-3-oxo-tetra-decanoyl-ACPNADP+ oxidoreductase, EC 1.1.1.100
   12-methyl-3-oxo-tetra-decanoyl-ACP + H+ + NADPH ⇌ 12-methyl-3-hydroxy-tetra-decanoyl-ACP + NADP+  (cytosol)
   Genes: WOE_RS16845

45. 12-methyl-3-hydroxy-tetra-decanoyl-ACP hydro-lyase, EC 4.2.1.59
   12-methyl-3-hydroxy-tetra-decanoyl-ACP → 12-methyl-trans-tetra-dec-2-enoyl-ACP + H2O  (cytosol)

46. 12-methyl-trans-tetra-dec-2-enoyl-ACPNAD+ oxidoreductase (A-specific), EC 1.3.1.9
   12-methyl-trans-tetra-dec-2-enoyl-ACP + H+ + NADH → 12-methyl-tetra-decanoyl-ACP + NAD+  (cytosol)
   Genes: WOE_RS05345

47. 12-methyl-tetra-decanoyl-ACPmalonyl-[acyl-carrier-protein] C-acyltransferase (decarboxylating), EC 2.3.1.41
   12-methyl-tetra-decanoyl-ACP + H+ + Malonyl-[acyl-carrier protein] → 14-methyl-3-oxo-hexa-decanoyl-ACP + acyl carrier protein + CO2  (cytosol)
   Genes: WOE_RS16865 and (WOE_RS16840 or WOE_RS05350)

48. 14-methyl-3-oxo-hexa-decanoyl-ACPNADP+ oxidoreductase, EC 1.1.1.100
   14-methyl-3-oxo-hexa-decanoyl-ACP + H+ + NADPH ⇌ 14-methyl-3-hydroxy-hexa-decanoyl-ACP + NADP+  (cytosol)
   Genes: WOE_RS16845

49. 14-methyl-3-hydroxy-hexa-decanoyl-ACP hydro-lyase, EC 4.2.1.59
   14-methyl-3-hydroxy-hexa-decanoyl-ACP → 14-methyl-trans-hexa-dec-2-enoyl-ACP + H2O  (cytosol)

50. 14-methyl-trans-hexa-dec-2-enoyl-ACPNAD+ oxidoreductase (A-specific), EC 1.3.1.9
   14-methyl-trans-hexa-dec-2-enoyl-ACP + H+ + NADH → 14-methyl-hexa-decanoyl-ACP + NAD+  (cytosol)
   Genes: WOE_RS05345

51. 10-methyl-trans-undec-2-enoyl-ACPNAD+ oxidoreductase (A-specific), EC 1.3.1.9
   10-methyl-trans-undec-2-enoyl-ACP + H+ + NADH → 10-methyl-undecanoyl-ACP + NAD+  (cytosol)
   Genes: WOE_RS05345

52. 10-methyl-undecanoyl-ACPmalonyl-[acyl-carrier-protein] C-acyltransferase (decarboxylating), EC 2.3.1.41
   10-methyl-undecanoyl-ACP + H+ + Malonyl-[acyl-carrier protein] → 12-methyl-3-oxo-tridecanoyl-ACP + acyl carrier protein + CO2  (cytosol)
   Genes: (WOE_RS05350 or WOE_RS16840) and WOE_RS16865

53. 12-methyl-3-oxo-tridecanoyl-ACPNADP+ oxidoreductase, EC 1.1.1.100
   12-methyl-3-oxo-tridecanoyl-ACP + H+ + NADPH ⇌ 12-methyl-3-hydroxy-tridecanoyl-ACP + NADP+  (cytosol)
   Genes: WOE_RS16845

54. 12-methyl-trans-tridec-2-enoyl-ACPNAD+ oxidoreductase (A-specific), EC 1.3.1.9
   12-methyl-trans-tridec-2-enoyl-ACP + H+ + NADH → 12-methyl-tridecanoyl-ACP + NAD+  (cytosol)
   Genes: WOE_RS05345

55. 12-methyl-tridecanoyl-ACPmalonyl-[acyl-carrier-protein] C-acyltransferase (decarboxylating), EC 2.3.1.41
   12-methyl-tridecanoyl-ACP + H+ + Malonyl-[acyl-carrier protein] → 14-methyl-3-oxo-pentadecanoyl-ACP + acyl carrier protein + CO2  (cytosol)
   Genes: (WOE_RS16840 or WOE_RS05350) and WOE_RS16865

56. 14-methyl-3-oxo-pentadecanoyl-ACPNADP+ oxidoreductase, EC 1.1.1.100
   14-methyl-3-oxo-pentadecanoyl-ACP + H+ + NADPH ⇌ 14-methyl-3-hydroxy-pentadecanoyl-ACP + NADP+  (cytosol)
   Genes: WOE_RS16845

57. 14-methyl-trans-pentadec-2-enoyl-ACPNAD+ oxidoreductase (A-specific), EC 1.3.1.9
   14-methyl-trans-pentadec-2-enoyl-ACP + H+ + NADH → 14-methyl-pentadecanoyl-ACP + NAD+  (cytosol)
   Genes: WOE_RS05345

58. 4-methyl-trans-pent-2-enoyl-ACPNAD+ oxidoreductase (A-specific), EC 1.3.1.9
   4-methyl-trans-pent-2-enoyl-ACP + H+ + NADH → 4-methyl-pentanoyl-ACP + NAD+  (cytosol)
   Genes: WOE_RS05345

59. 4-methyl-pentanoyl-ACPmalonyl-[acyl-carrier-protein] C-acyltransferase (decarboxylating), EC 2.3.1.41
   4-methyl-pentanoyl-ACP + H+ + Malonyl-[acyl-carrier protein] → 6-methyl-3-oxo-heptanoyl-ACP + acyl carrier protein + CO2  (cytosol)
   Genes: (WOE_RS05350 or WOE_RS16840) and WOE_RS16865

60. 6-methyl-3-oxo-heptanoyl-ACPNADP+ oxidoreductase, EC 1.1.1.100
   6-methyl-3-oxo-heptanoyl-ACP + H+ + NADPH ⇌ 6-methyl-3-hydroxy-heptanoyl-ACP + NADP+  (cytosol)
   Genes: WOE_RS16845

61. 6-methyl-trans-hept-2-enoyl-ACPNAD+ oxidoreductase (A-specific), EC 1.3.1.9
   6-methyl-trans-hept-2-enoyl-ACP + H+ + NADH → 6-methyl-heptanoyl-ACP + NAD+  (cytosol)
   Genes: WOE_RS05345

62. 6-methyl-heptanoyl-ACPmalonyl-[acyl-carrier-protein] C-acyltransferase (decarboxylating), EC 2.3.1.41
   6-methyl-heptanoyl-ACP + H+ + Malonyl-[acyl-carrier protein] → 8-methyl-3-oxo-nonanoyl-ACP + acyl carrier protein + CO2  (cytosol)
   Genes: WOE_RS16865 and (WOE_RS05350 or WOE_RS16840)

63. 8-methyl-3-oxo-nonanoyl-ACPNADP+ oxidoreductase, EC 1.1.1.100
   8-methyl-3-oxo-nonanoyl-ACP + H+ + NADPH ⇌ 8-methyl-3-hydroxy-nonanoyl-ACP + NADP+  (cytosol)
   Genes: WOE_RS16845

64. 8-methyl-trans-non-2-enoyl-ACPNAD+ oxidoreductase (A-specific), EC 1.3.1.9
   8-methyl-trans-non-2-enoyl-ACP + H+ + NADH → 8-methyl-nonanoyl-ACP + NAD+  (cytosol)
   Genes: WOE_RS05345

65. 8-methyl-nonanoyl-ACPmalonyl-[acyl-carrier-protein] C-acyltransferase (decarboxylating), EC 2.3.1.41
   8-methyl-nonanoyl-ACP + H+ + Malonyl-[acyl-carrier protein] → 10-methyl-3-oxo-undecanoyl-ACP + acyl carrier protein + CO2  (cytosol)
   Genes: (WOE_RS16840 or WOE_RS05350) and WOE_RS16865

66. 10-methyl-3-oxo-undecanoyl-ACPNADP+ oxidoreductase, EC 1.1.1.100
   10-methyl-3-oxo-undecanoyl-ACP + H+ + NADPH ⇌ 10-methyl-3-hydroxy-undecanoyl-ACP + NADP+  (cytosol)
   Genes: WOE_RS16845

67. Fatty-Acid- Coenzyme A Ligase (Tetradecanoate), EC 6.2.1.3
   ATP + CoA + tetradecanoate (n-C14:0) → AMP + Diphosphate + Tetradecanoyl-CoA (n-C14:0CoA)  (cytosol)
   Genes: WOE_RS05825

68. C160 Fatty Acid Activation, EC 6.2.1.3
   ATP + CoA + Hexadecanoate (n-C16:0) → AMP + Palmitoyl-CoA (n-C16:0CoA) + Diphosphate  (cytosol)
   Genes: WOE_RS05825

69. Fatty-Acid- Coenzyme A Ligase (Hexadecenoate)
   ATP + CoA + Hexadecenoate (n-C16:1) ⇌ AMP + Hexadecenoyl-CoA (n-C16:1CoA) + Diphosphate  (cytosol)
   Genes: WOE_RS05825

70. C180 Fatty Acid Activation, EC 6.2.1.3
   ATP + CoA + octadecanoate (n-C18:0) → AMP + Diphosphate + Stearoyl-CoA (n-C18:0CoA)  (cytosol)
   Genes: WOE_RS05825

71. C181 Fatty Acid Activation, EC 6.2.1.3
   ATP + CoA + octadecenoate (n-C18:1) → AMP + Octadecenoyl-CoA (n-C18:1CoA) + Diphosphate  (cytosol)
   Genes: WOE_RS05825

72. fatty-acid--CoA ligase (ANTEISO15), EC 6.2.1.3
   ATP + CoA + Fatty acid (Anteiso-C15:0) ⇌ fa4coa,Anteiso-C15:0 CoA Anteisopentadecanoyl-CoA + AMP + Diphosphate  (cytosol)
   Genes: WOE_RS05825

73. fatty-acid--CoA ligase (ANTEISO17), EC 6.2.1.3
   ATP + CoA + Fatty acid (Anteiso-C17:0) ⇌ fa12coa,Anteiso-C17:0 CoA Anteisoheptadecanoyl-CoA + AMP + Diphosphate  (cytosol)
   Genes: WOE_RS05825

74. fatty-acid--CoA ligase (ISO14), EC 6.2.1.3
   ATP + CoA + Fatty acid (Iso-C14:0) ⇌ AMP + fa1coa,Iso-C14:0 CoA Isotetradecanoyl-CoA + Diphosphate  (cytosol)
   Genes: WOE_RS05825

75. fatty-acid--CoA ligase (ISO15), EC 6.2.1.3
   ATP + CoA + Fatty acid (Iso-C15:0) ⇌ AMP + fa3coa,Iso-C15:0 CoA Isopentadecanoyl-CoA + Diphosphate  (cytosol)
   Genes: WOE_RS05825

76. fatty-acid--CoA ligase (ISO16), EC 6.2.1.3
   ATP + CoA + Fatty acid (iso-C16:0) ⇌ AMP + fa6coa,Iso-C16:0 CoA Isohexadecanoyl-CoA + Diphosphate  (cytosol)
   Genes: WOE_RS05825

77. fatty-acid--CoA ligase (ISO17), EC 6.2.1.3
   ATP + CoA + Fatty acid (Iso-C17:0) ⇌ AMP + fa11coa, Iso-C17:0 CoA Isoheptadecanoyl-CoA + Diphosphate  (cytosol)
   Genes: WOE_RS05825

78. beta-ketoacyl-ACP synthase, EC 2.3.1.41
   Acetyl-ACP + H+ + Malonyl-[acyl-carrier protein] → acyl carrier protein + Acetoacetyl-ACP + CO2  (cytosol)
   Genes: (WOE_RS05350 or WOE_RS16840) and WOE_RS16865

79. 3-oxoacyl-[acyl-carrier-protein] reductase (n-C4:0), EC 1.1.1.100
   Acetoacetyl-ACP + H+ + NADPH ⇌ (3R)-3-Hydroxyacyl-[acyl-carrier protein] + NADP+  (cytosol)
   Genes: WOE_RS16845

80. 3-hydroxyacyl-[acyl-carrier-protein] dehydratase (n-C4:0), EC 4.2.1.59
   (3R)-3-Hydroxyacyl-[acyl-carrier protein] → But-2-enoyl-[acyl-carrier protein] + H2O  (cytosol)

81. enoyl-[acyl-carrier-protein] reductase (NADH) (n-C4:0), EC 1.3.1.9
   But-2-enoyl-[acyl-carrier protein] + H+ + NADH → Butyryl-ACP (n-C4:0ACP) + NAD+  (cytosol)
   Genes: WOE_RS05345

82. 3-oxoacyl-[acyl-carrier-protein] synthase (n-C6:0), EC 2.3.1.41
   Butyryl-ACP (n-C4:0ACP) + H+ + Malonyl-[acyl-carrier protein] → 3-Oxohexanoyl-[acyl-carrier protein] + acyl carrier protein + CO2  (cytosol)
   Genes: (WOE_RS16840 or WOE_RS05350) and WOE_RS16865

83. 3-oxoacyl-[acyl-carrier-protein] reductase (n-C6:0), EC 1.1.1.100
   3-Oxohexanoyl-[acyl-carrier protein] + H+ + NADPH ⇌ (R)-3-Hydroxyhexanoyl-[acyl-carrier protein] + NADP+  (cytosol)
   Genes: WOE_RS16845

84. 3-hydroxyacyl-[acyl-carrier-protein] dehydratase (n-C6:0), EC 4.2.1.59
   (R)-3-Hydroxyhexanoyl-[acyl-carrier protein] → H2O + trans-Hex-2-enoyl-[acyl-carrier protein]  (cytosol)

85. enoyl-[acyl-carrier-protein] reductase (NADH) (n-C6:0), EC 1.3.1.9
   H+ + NADH + trans-Hex-2-enoyl-[acyl-carrier protein] → Hexanoyl-ACP (n-C6:0ACP) + NAD+  (cytosol)
   Genes: WOE_RS05345

86. 3-oxoacyl-[acyl-carrier-protein] synthase (n-C8:0), EC 2.3.1.41
   H+ + Hexanoyl-ACP (n-C6:0ACP) + Malonyl-[acyl-carrier protein] → 3-Oxooctanoyl-[acyl-carrier protein] + acyl carrier protein + CO2  (cytosol)
   Genes: WOE_RS16865 and (WOE_RS16840 or WOE_RS05350)

87. 3-oxoacyl-[acyl-carrier-protein] reductase (n-C8:0), EC 1.1.1.100
   3-Oxooctanoyl-[acyl-carrier protein] + H+ + NADPH ⇌ (R)-3-Hydroxyoctanoyl-[acyl-carrier protein] + NADP+  (cytosol)
   Genes: WOE_RS16845

88. 3-hydroxyacyl-[acyl-carrier-protein] dehydratase (n-C8:0), EC 4.2.1.59
   (R)-3-Hydroxyoctanoyl-[acyl-carrier protein] → H2O + trans-Oct-2-enoyl-[acyl-carrier protein]  (cytosol)

89. enoyl-[acyl-carrier-protein] reductase (NADH) (n-C8:0), EC 1.3.1.9
   H+ + NADH + trans-Oct-2-enoyl-[acyl-carrier protein] → NAD+ + Octanoyl-ACP (n-C8:0ACP)  (cytosol)
   Genes: WOE_RS05345

90. 3-oxoacyl-[acyl-carrier-protein] synthase (n-C10:0), EC 2.3.1.41
   H+ + Malonyl-[acyl-carrier protein] + Octanoyl-ACP (n-C8:0ACP) → 3-Oxodecanoyl-[acyl-carrier protein] + acyl carrier protein + CO2  (cytosol)
   Genes: (WOE_RS05350 or WOE_RS16840) and WOE_RS16865

91. 3-oxoacyl-[acyl-carrier-protein] reductase (n-C10:0), EC 1.1.1.100
   3-Oxodecanoyl-[acyl-carrier protein] + H+ + NADPH ⇌ (R)-3-Hydroxydecanoyl-[acyl-carrier protein] + NADP+  (cytosol)
   Genes: WOE_RS16845

92. 3-hydroxyacyl-[acyl-carrier-protein] dehydratase (n-C10:0), EC 4.2.1.59
   (R)-3-Hydroxydecanoyl-[acyl-carrier protein] → H2O + trans-Dec-2-enoyl-[acyl-carrier protein]  (cytosol)

93. enoyl-[acyl-carrier-protein] reductase (NADH) (n-C10:0), EC 1.3.1.9
   H+ + NADH + trans-Dec-2-enoyl-[acyl-carrier protein] → Decanoyl-ACP (n-C10:0ACP) + NAD+  (cytosol)
   Genes: WOE_RS05345

94. 3-oxoacyl-[acyl-carrier-protein] synthase (n-C12:0), EC 2.3.1.41
   Decanoyl-ACP (n-C10:0ACP) + H+ + Malonyl-[acyl-carrier protein] → 3-Oxododecanoyl-[acyl-carrier protein] + acyl carrier protein + CO2  (cytosol)
   Genes: (WOE_RS16840 or WOE_RS05350) and WOE_RS16865

95. 3-oxoacyl-[acyl-carrier-protein] reductase (n-C12:0), EC 1.1.1.100
   3-Oxododecanoyl-[acyl-carrier protein] + H+ + NADPH ⇌ (R)-3-Hydroxydodecanoyl-[acyl-carrier protein] + NADP+  (cytosol)
   Genes: WOE_RS16845

96. 3-hydroxyacyl-[acyl-carrier-protein] dehydratase (n-C12:0), EC 4.2.1.59
   (R)-3-Hydroxydodecanoyl-[acyl-carrier protein] → H2O + trans-Dodec-2-enoyl-[acyl-carrier protein]  (cytosol)

97. enoyl-[acyl-carrier-protein] reductase (NADH) (n-C12:0), EC 1.3.1.9
   H+ + NADH + trans-Dodec-2-enoyl-[acyl-carrier protein] → Dodecanoyl-ACP (n-C12:0ACP) + NAD+  (cytosol)
   Genes: WOE_RS05345

98. 3-oxoacyl-[acyl-carrier-protein] synthase (n-C14:0), EC 2.3.1.41
   Dodecanoyl-ACP (n-C12:0ACP) + H+ + Malonyl-[acyl-carrier protein] → 3-Oxotetradecanoyl-[acyl-carrier protein] + acyl carrier protein + CO2  (cytosol)
   Genes: (WOE_RS05350 or WOE_RS16840) and WOE_RS16865

99. 3-oxoacyl-[acyl-carrier-protein] reductase (n-C14:0), EC 1.1.1.100
   3-Oxotetradecanoyl-[acyl-carrier protein] + H+ + NADPH ⇌ (R)-3-Hydroxytetradecanoyl-[acyl-carrier protein] + NADP+  (cytosol)
   Genes: WOE_RS16845

100. 3-hydroxyacyl-[acyl-carrier-protein] dehydratase (n-C14:0), EC 4.2.1.59
   (R)-3-Hydroxytetradecanoyl-[acyl-carrier protein] → H2O + trans-Tetradec-2-enoyl-[acyl-carrier protein]  (cytosol)

101. enoyl-[acyl-carrier-protein] reductase (NADH) (n-C14:0), EC 1.3.1.9
   H+ + NADH + trans-Tetradec-2-enoyl-[acyl-carrier protein] → Myristoyl-ACP (n-C14:0ACP) + NAD+  (cytosol)
   Genes: WOE_RS05345

102. 3-oxoacyl-[acyl-carrier-protein] synthase (n-C16:0), EC 2.3.1.41
   H+ + Malonyl-[acyl-carrier protein] + Myristoyl-ACP (n-C14:0ACP) → 3-Oxohexadecanoyl-[acyl-carrier protein] + acyl carrier protein + CO2  (cytosol)
   Genes: (WOE_RS05350 or WOE_RS16840) and WOE_RS16865

103. 3-oxoacyl-[acyl-carrier-protein] reductase (n-C16:0), EC 1.1.1.100
   3-Oxohexadecanoyl-[acyl-carrier protein] + H+ + NADPH ⇌ R-3-hydroxypalmitoyl-[acyl-carrier protein] + NADP+  (cytosol)
   Genes: WOE_RS16845

104. 3-hydroxyacyl-[acyl-carrier-protein] dehydratase (n-C16:0), EC 4.2.1.59
   R-3-hydroxypalmitoyl-[acyl-carrier protein] → H2O + trans-Hexadec-2-enoyl-[acyl-carrier protein]  (cytosol)

105. enoyl-[acyl-carrier-protein] reductase (NADH) (n-C16:0), EC 1.3.1.9
   H+ + NADH + trans-Hexadec-2-enoyl-[acyl-carrier protein] → NAD+ + Palmitoyl-ACP (n-C16:0ACP)  (cytosol)
   Genes: WOE_RS05345

106. 3-oxoacyl-[acyl-carrier-protein] synthase (n-C18:0), EC 2.3.1.41
   H+ + Malonyl-[acyl-carrier protein] + Palmitoyl-ACP (n-C16:0ACP) → 3-Oxooctadecanoyl-[acyl-carrier protein] + acyl carrier protein + CO2  (cytosol)
   Genes: WOE_RS16865 and (WOE_RS05350 or WOE_RS16840)

107. 3-oxoacyl-[acyl-carrier-protein] reductase (n-C18:0), EC 1.1.1.100
   3-Oxooctadecanoyl-[acyl-carrier protein] + H+ + NADPH ⇌ (R)-3-Hydroxyoctadecanoyl-[acyl-carrier protein] + NADP+  (cytosol)
   Genes: WOE_RS16845

108. 3-hydroxyacyl-[acyl-carrier-protein] dehydratase (n-C18:0), EC 4.2.1.59
   (R)-3-Hydroxyoctadecanoyl-[acyl-carrier protein] → H2O + trans-octadec-2-enoyl-[acyl-carrier protein]  (cytosol)

109. enoyl-[acyl-carrier-protein] reductase (NADH) (n-C18:0), EC 1.3.1.9
   H+ + NADH + trans-octadec-2-enoyl-[acyl-carrier protein] → NAD+ + Octadecanoyl-ACP (n-C18:0ACP)  (cytosol)
   Genes: WOE_RS05345

Genes: WOE_RS16845, WOE_RS05350, WOE_RS16840, WOE_RS16865, WOE_RS05345, WOE_RS05825